AGORA 1.03 Shigella flexneri 2002017: Methionine and cysteine metabolism
Organism: Shigella flexneri 2002017
25 reactions and 26 genes.

- 5 Methyltetrahydropteroyltri L glutamate + S-Adenosyl-L-homocysteine + H+ ⇌ S-Adenosyl-L-methionine + Tetrahydropteroyltri L glutamate in the cytosol. Methyltransferase, encoded by g.2556.peg.3339.
- S-Adenosyl-L-homocysteine + H2O ⇌ Adenine + S-Ribosyl-L-homocysteine in the cytosol. S-adenosylhomocysteine nucleosidase reversible (EC 3.2.2.9), encoded by g.2556.peg.134 and g.2556.peg.134.
- S-Ribosyl-L-homocysteine → 4,5-dihydroxy-2,3-pentanedione + L-homocysteine in the cytosol. S-ribosylhomocysteine cleavage enzyme (EC 4.4.1.21), encoded by g.2556.peg.2050.
- 5-Methyltetrahydrofolate + L-homocysteine → H+ + L-methionine + 5,6,7,8-Tetrahydrofolate in the cytosol. Methionine Synthase (EC 2.1.1.13), encoded by 591020.3.peg.4780.
- ATP + H2O + L-methionine → S-Adenosyl-L-methionine + phosphate + Diphosphate in the cytosol. Methionine Adenosyltransferase (EC 2.5.1.6), encoded by g.2556.peg.2322.
- H2O + L-methionine → 2-Oxobutanoate + Methanethiol + Ammonium in the cytosol. methionine g lyase (EC 4.4.1.11), encoded by g.2556.peg.1340.
- H2O + O-Succinyl-L-homoserine ⇌ 2-Oxobutanoate + H+ + Ammonium + Succinate in the cytosol. O-succinylhomoserine lyase (elimination), reversible (EC 2.5.1.48, 4.2.99.9, 4.3.1), encoded by g.2556.peg.4075.
- L-cysteine + O-Succinyl-L-homoserine ⇌ L-cystathionine + H+ + Succinate in the cytosol. O-succinylhomoserine lyase reversible, encoded by 591020.3.peg.4694.
- L-cystathionine + H2O → L-homocysteine + Ammonium + pyruvate in the cytosol. cystathionine b-lyase (EC 4.4.1.8), encoded by 591020.3.peg.1990 or 591020.3.peg.3608.
- 5 Methyltetrahydropteroyltri L glutamate + L-homocysteine → L-methionine + Tetrahydropteroyltri L glutamate in the cytosol. 5 methyltetrahydropteroyltriglutamate homocysteine S methyltransferase, encoded by 591020.3.peg.4565.
- D-Cysteine + H2O ⇌ Hydrogen sulfide + Ammonium + pyruvate in the cytosol. D-cysteine desulfhydrase, no gene assigned.
- O-Acetyl-L-serine + Hydrogen sulfide → acetate + L-cysteine + H+ in the cytosol. cysteine synthase (EC 2.5.1.47, 2.5.1.65), encoded by 591020.3.peg.2948 or 591020.3.peg.2957.
- O-Acetyl-L-serine + Reduced thioredoxin + thiosulfate(2-) ⇌ acetate + L-cysteine + H+ + Sulfite + Oxidized thioredoxin in the cytosol. cysteine synthase (Thiosulfate), encoded by 591020.3.peg.2948 or 591020.3.peg.2957.
- L-cysteine + H2O → Hydrogen sulfide + Ammonium + pyruvate in the cytosol. Cysteine Desulfhydrase (EC 4.4.1.1, 4.4.1.28, 4.4.1.8), encoded by g.2556.peg.2720.
- Hydrogen sulfide + O-Succinyl-L-homoserine → H+ + L-homocysteine + Succinate in the cytosol. O-succinylhomoserine lyase (H2S), irreversible (EC 2.5.1.-, 2.5.1.48), encoded by 591020.3.peg.4694.
- 3 H2O + Hydrogen sulfide + 3 NADP+ ⇌ 5 H+ + 3 NADPH + Sulfite in the cytosol. sulfite reductase (NADPH2) (EC 1.8.1.2), encoded by g.2556.peg.2395 and g.2556.peg.2984.
- L-cysteine ⇌ D-Cysteine in the cytosol. Cysteine racemase, no gene assigned.
- O-Acetyl-L-homoserine + L-cysteine → acetate + L-cystathionine + H+ in the cytosol. O-Acetyl-L-homoserine succinate-lyase (adding cysteine) (EC 2.5.1.48), encoded by 591020.3.peg.4694.
- L-homoserine + Succinyl-CoA → CoA + O-Succinyl-L-homoserine in the cytosol. homoserine O-succinyltransferase (EC 2.3.1.46), encoded by 591020.3.peg.4769.
- 3-Mercaptolactate + NAD+ ⇌ H+ + 3-mercaptopyruvate + NADH in the cytosol. 3-Mercaptolactate:NAD+ Oxidoreductase, encoded by g.2556.peg.3225.
- hydrogen cyanide + 3-mercaptopyruvate → H+ + pyruvate + thiocyanate in the cytosol. 3-Mercaptopyruvate Sulfurtransferase (EC 2.8.1.2), encoded by g.2556.peg.5073.
- Phosphoadenosine phosphosulfate + Reduced thioredoxin → 2 H+ + adenosine 3,5-bismonophosphate(4-) + Sulfite + Oxidized thioredoxin in the cytosol. RE3009C, encoded by g.2556.peg.2079 and unknown gene.
- Acetyl-CoA + L-serine → O-Acetyl-L-serine + CoA in the cytosol. Serine acetyltransferase (EC 2.3.1.30), encoded by 591020.3.peg.4269.
- 2-keto-4-methylthiobutyrate + L-glutamate(1-) → 2-Oxoglutarate + L-methionine in the cytosol. 2-keto-4-methylthiobutyrate transamination (EC 2.6.1.5, 2.6.1.57), encoded by g.2556.peg.2834 or g.2556.peg.5368.
- L-serine → Ammonium + pyruvate in the cytosol. L-Serine Ammonia-Lyase Ec:4.3.1.17, encoded by (g.2556.peg.3336 or g.2556.peg.2183 or g.2556.peg.521) and (g.2556.peg.2183 or g.2556.peg.521 or g.2556.peg.3336).

Genes: g.2556.peg.3339, g.2556.peg.134, g.2556.peg.2720, 591020.3.peg.2948, 591020.3.peg.2957, 591020.3.peg.1990, 591020.3.peg.3608, 591020.3.peg.4769, g.2556.peg.3225, g.2556.peg.5073, g.2556.peg.2322, 591020.3.peg.4694, g.2556.peg.1340, 591020.3.peg.4780, 591020.3.peg.4565, g.2556.peg.2079, g.2556.peg.2050, 591020.3.peg.4269, g.2556.peg.4075, g.2556.peg.2395, g.2556.peg.2984, g.2556.peg.2834, g.2556.peg.5368, g.2556.peg.3336, g.2556.peg.2183, g.2556.peg.521